Cardiolipin Biosynthesis CL(10:0/a-21:0/i-21:0/i-24:0) (SMP0602324)

Organism: Rattus norvegicus
Category: Metabolite Pathway / Metabolic
Propagated by homology from SMP0180119

Summary:
Cardiolipin (CL) is an important component of the inner mitochondrial membrane where it constitutes about 20% of the total lipid composition. It is essential for the optimal function of numerous enzymes that are involved in mitochondrial energy metabolism (Wikipedia). Cardiolipin biosynthesis occurs mainly in the mitochondria, but there also exists an alternative synthesis route for CDP-diacylglycerol that takes place in the endoplasmic reticulum. This second route may supplement this pathway. All membrane-localized enzymes are coloured dark green in the image. First, dihydroxyacetone phosphate (or glycerone phosphate) from glycolysis is used by the cytosolic enzyme glycerol-3-phosphate dehydrogenase [NAD(+)] to synthesize sn-glycerol 3-phosphate. Second, the mitochondrial outer membrane enzyme glycerol-3-phosphate acyltransferase esterifies an acyl-group to the sn-1 position of sn-glycerol 3-phosphate to form 1-acyl-sn-glycerol 3-phosphate (lysophosphatidic acid or LPA). Third, the enzyme 1-acyl-sn-glycerol-3-phosphate acyltransferase converts LPA into phosphatidic acid (PA or 1,2-diacyl-sn-glycerol 3-phosphate) by esterifying an acyl-group to the sn-2 position of the glycerol backbone. PA is then transferred to the inner mitochondrial membrane to continue cardiolipin synthesis. Fourth, magnesium-dependent phosphatidate cytidylyltransferase catalyzes the conversion of PA into CDP-diacylglycerol. Fifth, CDP-diacylglycerol--glycerol-3-phosphate 3-phosphatidyltransferase synthesizes phosphatidylglycerophosphate (PGP). Sixth, phosphatidylglycerophosphatase and protein-tyrosine phosphatase dephosphorylates PGP to form phosphatidylglycerol (PG). Last, cardiolipin synthase catalyzes the synthesis of cardiolipin by transferring a phosphatidyl group from a second CDP-diacylglycerol to PG. It requires a divalent metal cation cofactor.

References:
PMID 15057822, PMID 22673903, PMID 15489334, PMID 15632090